vanAB_iNovo (GLBRC/iNovo): One carbon pool by folate
Organism: an organism or community that the file does not name
4 reactions and 5 genes.
The model file names no subsystems; reactions are grouped by the subsystem or pathway that their identifiers have in BiGG, VMH, KEGG or MetaCyc, so a group may be only a fragment of its pathway.

- Tetrahydrofolate + NADP+ <=> Dihydrofolate + NADPH + H+ in the cytosol. 5,6,7,8-tetrahydrofolate:NADP+ oxidoreductase, encoded by Saro_3262.
- 5,10-Methylenetetrahydrofolate + NADP+ <=> 5,10-Methenyltetrahydrofolate + NADPH in the cytosol. 5,10-methylenetetrahydrofolate:NADP+ oxidoreductase, encoded by Saro_3300 or Saro_3791.
- 5,10-Methenyltetrahydrofolate + water <=> 10-Formyltetrahydrofolate + H+ in the cytosol. 5,10-Methenyltetrahydrofolate 5-hydrolase (decyclizing), encoded by Saro_3300 or Saro_3791.
- 5,10-Methylenetetrahydrofolate + NADH + H+ => 5-Methyltetrahydrofolate + NAD+ in the cytosol. 5-methyltetrahydrofolate:NAD+ oxidoreductase, encoded by Saro_2860 or Saro_3208.